Entner-Doudoroff pathway III (semi-phosphorylative) in Dorea formicigenerans ATCC 27755
Subsystem of Generated by homology with MetaCyc database (JunGeng/Microbiota-D3), a genome-scale metabolic model of Dorea formicigenerans ATCC 27755. It holds 5 reactions and 7 genes.

1. 2-keto-3-deoxygluconate kinase;2-dehydro-3-deoxygluconokinase;2-keto-3-deoxy-gluconate kinase;2-dehydro-3-deoxy-D-gluconate kinase;2-dehydro-3-deoxygluconate kinase, EC 2.7.1.178, 2.7.1.45
   2-dehydro-3-deoxy-D-gluconate + ATP -> 2-dehydro-3-deoxy-D-gluconate 6-phosphate + ADP + H+  (system)
   Genes: NQ560_RS01975 or NQ560_RS05280

2. 2-dehydro-3-deoxy-D-gluconate-6-phosphate aldolase;2-keto-3-deoxygluconate 6-phosphate aldolase;2-dehydro-3-deoxy-phosphogluconate aldolase;2-dehydro-3-deoxy-D-gluconate-6-phosphate D-glyceraldehyde-3-phosphate-lyase (pyruvate-forming), EC 4.1.2.55, 4.1.2.14
   2-dehydro-3-deoxy-D-gluconate 6-phosphate -> D-glyceraldehyde 3-phosphate + pyruvate  (system)
   Genes: NQ560_RS01970

3. 2,3-bisphosphoglycerate-independent phosphoglycerate mutase;2,3-bisphosphoglycerate-dependent phosphoglycerate mutase;cofactor-independent phosphoglycerate mutase, EC 5.4.2.12
   2-phospho-D-glycerate <-> 3-phospho-D-glycerate  (system)
   Genes: gpmI or NQ560_RS06875

4. enolase;phosphoglycerate enolase;phosphopyruvate hydratase, EC 4.2.1.11
   2-phospho-D-glycerate <-> phosphoenolpyruvate + H2O  (system)
   Genes: eno

5. pyruvate kinase, EC 2.7.1.40
   ADP + phosphoenolpyruvate + H+ -> ATP + pyruvate  (system)
   Genes: pyk